cardiolipin biosynthesis III in an organism or community that the file does not name
Subsystem of ecoli_k12_genome (kshitijtandon/fisabio-gapseq-workshop), a genome-scale metabolic model of an organism or community that the file does not name. It holds 33 reactions and 2 genes.

reaction | equation | compartment | EC | gene rule | PMID
rxn06045_c0: CDPdiacylglycerol:sn-glycerol-3-phosphate 3-phosphatidyltransferase | Glycerol-3-phosphate + CDP-diacylglycerol <=> CMP + Phosphatidylglycerophosphate | cytosol | 2.7.8.5 | NP_416422.1 | -
rxn06080_c0: Phosphatidylglycerophosphate phosphohydrolase | H2O + Phosphatidylglycerophosphate => Phosphate + H+ + Phosphatidylglycerol | cytosol | 3.1.3.27 | NP_417055.4 | -
rxn10107_c0: Phosphatidylglycerol phosphate phosphatase (Ecoli) | H2O + Phosphatidylglycerophosphate => Phosphate + H+ + Phospatidylglycerol (Ecoli) | cytosol | 3.1.3.27 | NP_417055.4 | -
rxn09108_c0: Phosphatidylglycerol synthase (n-C12:0) | Glycerol-3-phosphate + CDP-1,2-didodecanoylglycerol => CMP + Phosphatidylglycerophosphate didodecanoyl | cytosol | 2.7.8.5 | NP_416422.1 | -
rxn09101_c0: phosphatidylglycerol phosphate phosphatase (n-C14:0) | H2O + Phosphatidylglycerophosphate didodecanoyl => Phosphate + H+ + Phosphatidylglycerol didodecanoyl | cytosol | 3.1.3.27 | NP_417055.4 | -
rxn09109_c0: Phosphatidylglycerol synthase (n-C14:0) | Glycerol-3-phosphate + CDP-1,2-ditetradecanoylglycerol => CMP + Phosphatidylglycerophosphate ditetradecanoyl | cytosol | 2.7.8.5 | NP_416422.1 | -
rxn09102_c0: phosphatidylglycerol phosphate phosphatase (n-C14:0) | H2O + Phosphatidylglycerophosphate ditetradecanoyl => Phosphate + H+ + Phosphatidylglycerol ditetradecanoyl | cytosol | 3.1.3.27 | NP_417055.4 | -
rxn09110_c0: Phosphatidylglycerol synthase (n-C14:1) | Glycerol-3-phosphate + CDP-1,2-ditetradec-7-enoylglycerol => CMP + Phosphatidylglycerophosphate ditetradec-7-enoyl | cytosol | 2.7.8.5 | NP_416422.1 | -
rxn09103_c0: phosphatidylglycerol phosphate phosphatase (n-C14:1) | H2O + Phosphatidylglycerophosphate ditetradec-7-enoyl => Phosphate + H+ + Phosphatidylglycerol ditetradec-7-enoyl | cytosol | 3.1.3.27 | NP_417055.4 | -
rxn09111_c0: Phosphatidylglycerol synthase (n-C16:0) | Glycerol-3-phosphate + CDP-1,2-dihexadecanoylglycerol => CMP + Phosphatidylglycerophosphate dihexadecanoyl | cytosol | 2.7.8.5 | NP_416422.1 | -
rxn09104_c0: phosphatidylglycerol phosphate phosphatase (n-C16:0) | H2O + Phosphatidylglycerophosphate dihexadecanoyl => Phosphate + H+ + Phosphatidylglycerol dihexadecanoyl | cytosol | 3.1.3.27 | NP_417055.4 | -
rxn09112_c0: Phosphatidylglycerol synthase (n-C16:1) | Glycerol-3-phosphate + CDP-1,2-dihexadec-9-enoylglycerol => CMP + Phosphatidylglycerophosphate dihexadec-9-enoyl | cytosol | 2.7.8.5 | NP_416422.1 | -
rxn09105_c0: phosphatidylglycerol phosphate phosphatase (n-C16:1) | H2O + Phosphatidylglycerophosphate dihexadec-9-enoyl => Phosphate + H+ + Phosphatidylglycerol dihexadec-9-enoyl | cytosol | 3.1.3.27 | NP_417055.4 | -
rxn09113_c0: Phosphatidylglycerol synthase (n-C18:0) | Glycerol-3-phosphate + CDP-1,2-dioctadecanoylglycerol => CMP + Phosphatidylglycerophosphate dioctadecanoyl | cytosol | 2.7.8.5 | NP_416422.1 | -
rxn09106_c0: phosphatidylglycerol phosphate phosphatase (n-C18:0) | H2O + Phosphatidylglycerophosphate dioctadecanoyl => Phosphate + H+ + Phosphatidylglycerol dioctadecanoyl | cytosol | 3.1.3.27 | NP_417055.4 | -
rxn09114_c0: Phosphatidylglycerol synthase (n-C18:1) | Glycerol-3-phosphate + CDP-1,2-dioctadec-11-enoylglycerol => CMP + Phosphatidylglycerophosphate dioctadec-11-enoyl | cytosol | 2.7.8.5 | NP_416422.1 | -
rxn09107_c0: phosphatidylglycerol phosphate phosphatase (n-C18:1) | H2O + Phosphatidylglycerophosphate dioctadec-11-enoyl => Phosphate + H+ + Phosphatidylglycerol dioctadec-11-enoyl | cytosol | 3.1.3.27 | NP_417055.4 | -
rxn10259_c0: isoheptadecanoyl-CDPdiacylglycerol:sn-glycerol-3-phosphate 3-phosphatidyltransferase | Glycerol-3-phosphate + CDP-1,2-diisoheptadecanoylglycerol <=> CMP + Diisoheptadecanoylphosphatidylglycerophosphate | cytosol | 2.7.8.5 | NP_416422.1 | -
rxn10265_c0: isoheptadecanoyl-Phosphatidylglycerophosphate phosphohydrolase | H2O + Diisoheptadecanoylphosphatidylglycerophosphate => Phosphate + H+ + Diisoheptadecanoylphosphatidylglycerol | cytosol | 3.1.3.27 | NP_417055.4 | -
rxn10260_c0: anteisoheptadecanoyl-CDPdiacylglycerol:sn-glycerol-3-phosphate 3-phosphatidyltransferase | Glycerol-3-phosphate + CDP-1,2-dianteisoheptadecanoylglycerol <=> CMP + Dianteisoheptadecanoylphosphatidylglycerophosphate | cytosol | 2.7.8.5 | NP_416422.1 | -
rxn10266_c0: anteisoheptadecanoyl-Phosphatidylglycerophosphate phosphohydrolase | H2O + Dianteisoheptadecanoylphosphatidylglycerophosphate => Phosphate + H+ + Dianteisoheptadecanoylphosphatidylglycerol | cytosol | 3.1.3.27 | NP_417055.4 | -
rxn10261_c0: isotetradecanoyl-CDPdiacylglycerol:sn-glycerol-3-phosphate 3-phosphatidyltransferase | Glycerol-3-phosphate + CDP-1,2-diisotetradecanoylglycerol <=> CMP + Diisotetradecanoylphosphatidylglycerophosphate | cytosol | 2.7.8.5 | NP_416422.1 | -
rxn10267_c0: isotetradecanoyl-Phosphatidylglycerophosphate phosphohydrolase | H2O + Diisotetradecanoylphosphatidylglycerophosphate => Phosphate + H+ + Diisotetradecanoylphosphatidylglycerol | cytosol | 3.1.3.27 | NP_417055.4 | -
rxn10262_c0: isopentadecanoyl-CDPdiacylglycerol:sn-glycerol-3-phosphate 3-phosphatidyltransferase | Glycerol-3-phosphate + CDP-1,2-diisopentadecanoylglycerol <=> CMP + Diisopentadecanoylphosphatidylglycerophosphate | cytosol | 2.7.8.5 | NP_416422.1 | -
rxn10268_c0: isopentadecanoyl-Phosphatidylglycerophosphate phosphohydrolase | H2O + Diisopentadecanoylphosphatidylglycerophosphate => Phosphate + H+ + Diisopentadecanoylphosphatidylglycerol | cytosol | 3.1.3.27 | NP_417055.4 | -
rxn10263_c0: anteisopentadecanoyl-CDPdiacylglycerol:sn-glycerol-3-phosphate 3-phosphatidyltransferase | Glycerol-3-phosphate + CDP-1,2-dianteisopentadecanoylglycerol <=> CMP + Dianteisopentadecanoylphosphatidylglycerophosphate | cytosol | 2.7.8.5 | NP_416422.1 | -
rxn10269_c0: anteisopentadecanoyl-Phosphatidylglycerophosphate phosphohydrolase | H2O + Dianteisopentadecanoylphosphatidylglycerophosphate => Phosphate + H+ + Dianteisopentadecanoylphosphatidylglycerol | cytosol | 3.1.3.27 | NP_417055.4 | -
rxn10264_c0: isohexadecanoyl-CDPdiacylglycerol:sn-glycerol-3-phosphate 3-phosphatidyltransferase | Glycerol-3-phosphate + CDP-1,2-diisohexadecanoylglycerol <=> CMP + Diisohexadecanoylphosphatidylglycerophosphate | cytosol | 2.7.8.5 | NP_416422.1 | -
rxn10270_c0: isohexadecanoyl-Phosphatidylglycerophosphate phosphohydrolase | H2O + Diisohexadecanoylphosphatidylglycerophosphate => Phosphate + H+ + Diisohexadecanoylphosphatidylglycerol | cytosol | 3.1.3.27 | NP_417055.4 | -
rxn20527_c0: PGP phosphatase | H2O + phosphatidylglycerolphosphate (1-oleoyl, 2-palmitoyl) => Phosphate + (2S)-2,3-dihydroxypropyl (2R)-2-(hexadecanoyloxy)-3-[(9Z)-octadec-9-enoyloxy]propyl phosphate | cytosol | 3.1.3.27 | NP_417055.4 | -
rxn36936_c0: phosphatidylglycerol phosphatase | H2O + phosphatidylglycerolphosphate (1,2-di-stearoyl) => Phosphate + phosphatidylglycerol (dioctadecanoyl, n-C18:0) | cytosol | 3.1.3.27 | NP_417055.4 | -
rxn36937_c0: phosphatidylglycerol phosphatase | H2O + 1,2-dipalmitoyl-phosphatidylglycerol-phosphate => Phosphate + (2R)-2,3-bis(hexadecanoyloxy)propyl (2S)-2,3-dihydroxypropyl phosphate | cytosol | 3.1.3.27 | NP_417055.4 | -
rxn36938_c0: phosphatidylglycerol phosphatase | H2O + Phosphatidylglycerophosphate (dihexadec-9-enoyl, n-C16:1) => Phosphate + phosphatidylglycerol (dihexadec-9-enoyl, n-C16:1) | cytosol | 3.1.3.27 | NP_417055.4 | -

Genes: NP_416422.1, NP_417055.4